One subsystem of Path2Models BMID000000141034, a genome-scale metabolic model of Desulfitobacterium hafniense (strain DCB-2 / DSM 10664): 2 reactions and 15 genes.
The model assigns no subsystems; reactions are grouped by the KEGG pathway of their KEGG reaction, so a group may be only a fragment of its pathway. Arrows are two-way because the pipeline did not curate directions.

1. R08035, EC 1.8.99.3
   2,4,6-triaminotoluene <-> 2,4-Diamino-6-hydroxylaminotoluene  (intracellular)
   Genes: Dhaf_0252 or Dhaf_0253

2. R08034, EC 1.12.7.2, 1.12.99.6, 1.2.7.1, 1.2.7.4, 1.2.99.2, 2.1.1.245
   2,4-Diamino-6-nitrotoluene <-> 2,4-Diamino-6-hydroxylaminotoluene  (intracellular)
   Genes: Dhaf_0881 or Dhaf_0882 or Dhaf_1166 or Dhaf_2798 or Dhaf_3155 or Dhaf_3792 or Dhaf_0805 or Dhaf_0806 or Dhaf_2742 or Dhaf_2743 or Dhaf_3271 or Dhaf_3367 or Dhaf_3368

Genes: Dhaf_0252, Dhaf_0253, Dhaf_0881, Dhaf_0882, Dhaf_1166, Dhaf_2798, Dhaf_3155, Dhaf_3792, Dhaf_0805, Dhaf_0806, Dhaf_2742, Dhaf_2743, Dhaf_3271, Dhaf_3367, Dhaf_3368

Subsystem: Nitrotoluene degradation